One subsystem of B_longum_subsp_infantis (cdanielmachado/carveme_paper), a genome-scale metabolic model of an organism or community that the file does not name: 11 reactions.
The model file names no subsystems; reactions are grouped by the subsystem or pathway that their identifiers have in BiGG, VMH, KEGG or MetaCyc, so a group may be only a fragment of its pathway.

1. Fatty acid  CoA ligase  Iso C140
   ATP + Coenzyme A + Fatty acid (Iso-C14:0) -> AMP + Diphosphate + Iso C140 CoA  (cytosol)

2. 1 acylglycerol 3 phosphate O acyltransferase
   0.1 Palmitoyl-CoA (n-C16:0CoA) + 0.03 Tetradecanoyl-CoA (n-C14:0CoA) + 0.01 1 Acyl sn glycerol 3 phsophate + 0.07 Iso C170 CoA + 0.17 Anteiso C170 CoA + 0.01 Iso C140 CoA + 0.2 Iso C150 CoA + 0.34 Anteiso C150 CoA + 0.05 Iso C160 CoA + 0.03 Stearyl CoA n C180CoA <-> Coenzyme A + 0.01 1 2 diacyl sn glycerol 3 phosphate  (cytosol)

3. Phosphatidic acid phosphatase
   H2O + 0.01 1 2 diacyl sn glycerol 3 phosphate -> Phosphate + 0.01 1 2 diacylglycerol  (cytosol)

4. UDP glucosyltransferase  diglucosyl
   2 UDPglucose + 0.01 1 2 diacylglycerol -> 2 H+ + 2 UDP + 0.01 Diglucosyl 1 2 diacylglycerol  (cytosol)

5. Glycerol 3 phosphate O acyltransferase
   Glycerol 3-phosphate + 0.1 Palmitoyl-CoA (n-C16:0CoA) + 0.03 Tetradecanoyl-CoA (n-C14:0CoA) + 0.07 Iso C170 CoA + 0.17 Anteiso C170 CoA + 0.01 Iso C140 CoA + 0.2 Iso C150 CoA + 0.34 Anteiso C150 CoA + 0.05 Iso C160 CoA + 0.03 Stearyl CoA n C180CoA -> Coenzyme A + 0.01 1 Acyl sn glycerol 3 phsophate  (cytosol)

6. Fatty acid  CoA ligase  anteiso C150
   ATP + Coenzyme A + Fatty acid (Anteiso-C15:0) -> AMP + Diphosphate + Anteiso C150 CoA  (cytosol)

7. Fatty acid  CoA ligase  Iso C150
   ATP + Coenzyme A + Fatty acid (Iso-C15:0) -> AMP + Diphosphate + Iso C150 CoA  (cytosol)

8. Fatty acid  CoA ligase  Iso C160
   ATP + Coenzyme A + Fatty acid (iso-C16:0) -> AMP + Diphosphate + Iso C160 CoA  (cytosol)

9. Fatty acid  CoA ligase  anteiso C170
   ATP + Coenzyme A + Fatty acid (Anteiso-C17:0) -> AMP + Diphosphate + Anteiso C170 CoA  (cytosol)

10. Fatty acid  CoA ligase  Iso C170
   ATP + Coenzyme A + Fatty acid (Iso-C17:0) -> AMP + Diphosphate + Iso C170 CoA  (cytosol)

11. B-ketoacyl synthetase (n-C14:0), EC 2.3.1.41
   Acetyl-CoA + 17 H+ + 6 Malonyl-CoA + 12 Nicotinamide adenine dinucleotide phosphate - reduced -> 6 CO2 + 7 Coenzyme A + 5 H2O + 12 Nicotinamide adenine dinucleotide phosphate + Tetradecanoate (n-C14:0)  (cytosol)

Subsystem: Lipids